One subsystem of 378_genome (pavan-kumar-s/community_modelling), a genome-scale metabolic model of an organism or community that the file does not name: 3 reactions and 1 gene.

- Neu5Ac ⇌ Pyruvate + N-Acetyl-D-mannosamine in the cytosol. N-Acetylneuraminate pyruvate-lyase (N-acetyl-D-mannosamine-forming) (EC 4.1.3.3), encoded by NODE_2_665874_666788.
- 5-acetamido-3,5-dideoxy-D-glycero-alpha-D-galacto-non-2-ulopyranosonate ⇌ Pyruvate + N-Acetyl-D-mannosamine in the cytosol. N-Acetylneuraminate pyruvate-lyase (N-acetyl-D-mannosamine-forming) (EC 4.1.3.3), encoded by NODE_2_665874_666788.
- 5-acetamido-3,5-dideoxy-D-glycero-beta-D-galacto-non-2-ulopyranosonate ⇌ Pyruvate + N-Acetyl-D-mannosamine in the cytosol. N-Acetylneuraminate pyruvate-lyase (N-acetyl-D-mannosamine-forming) (EC 4.1.3.3), encoded by NODE_2_665874_666788.

Subsystem: N-acetylneuraminate and N-acetylmannosamine degradation I